One subsystem of Lactobacillus casei UW1 (Tjmoutinho/Lactobacillus), a genome-scale metabolic model of Lacticaseibacillus casei UW1: 111 reactions and 98 genes.
The model file names no subsystems; reactions are grouped by the subsystem or pathway that their identifiers have in BiGG, VMH, KEGG or MetaCyc, so a group may be only a fragment of its pathway.

1. hydrogenase (ubiquinone-8: 2 protons), EC 1.18.99.1
   2 H+ [cytosol] + H2 [cytosol] + Ubiquinone-8 [cytosol] → 2 H+ [extracellular] + Ubiquinol-8 [cytosol]
   Genes: 1051660_._3_._peg_._2258 or 1051660_._3_._peg_._2898 or 1051660_._3_._peg_._2899

2. L-methionine R-oxide transport via ABC system
   H2O [cytosol] + ATP [cytosol] + L-methionine R-oxide [extracellular] → ADP [cytosol] + Phosphate [cytosol] + H+ [cytosol] + L-methionine R-oxide [cytosol]
   Genes: (1051660_._3_._peg_._1186 or 1051660_._3_._peg_._1187 or 1051660_._3_._peg_._368) and 1051660_._3_._peg_._1189

3. Lead (Pb+2) ABC transporter
   H2O [cytosol] + ATP [cytosol] + Pb [cytosol] → ADP [cytosol] + Phosphate [cytosol] + H+ [cytosol] + Pb [extracellular]
   Genes: 1051660_._3_._peg_._100 or 1051660_._3_._peg_._1795 or 1051660_._3_._peg_._43

4. glycine transport in/out via proton symport, EC 2.A.3.1.-
   Glycine [extracellular] + H+ [extracellular] ⇌ Glycine [cytosol] + H+ [cytosol]
   Genes: 1051660_._3_._peg_._1025

5. oligopeptide-transporting ATPase, EC 3.6.3.23, 3.A.1.5.-
   H2O [cytosol] + ATP [cytosol] + L-alanylglycine [extracellular] → ADP [cytosol] + Phosphate [cytosol] + H+ [cytosol] + L-alanylglycine [cytosol]
   Genes: (1051660_._3_._peg_._1644 or 1051660_._3_._peg_._1940 or 1051660_._3_._peg_._2108) or (1051660_._3_._peg_._1642 or 1051660_._3_._peg_._1943 or 1051660_._3_._peg_._2110) or (1051660_._3_._peg_._1645 or 1051660_._3_._peg_._1941 or 1051660_._3_._peg_._2109) or (1051660_._3_._peg_._1216 or 1051660_._3_._peg_._157 or 1051660_._3_._peg_._1641 or 1051660_._3_._peg_._2112 or 1051660_._3_._peg_._2763 or 1051660_._3_._peg_._284)

6. Dipeptide transport via ABC system (ala-thr), EC 3.A.1.5.-
   H2O [cytosol] + ATP [cytosol] + ala-L-Thr-L [extracellular] → ADP [cytosol] + Phosphate [cytosol] + H+ [cytosol] + ala-L-Thr-L [cytosol]
   Genes: (1051660_._3_._peg_._1644 or 1051660_._3_._peg_._1940 or 1051660_._3_._peg_._2108) or (1051660_._3_._peg_._1642 or 1051660_._3_._peg_._1943 or 1051660_._3_._peg_._2110) or (1051660_._3_._peg_._1645 or 1051660_._3_._peg_._1941 or 1051660_._3_._peg_._2109) or (1051660_._3_._peg_._1216 or 1051660_._3_._peg_._157 or 1051660_._3_._peg_._1641 or 1051660_._3_._peg_._2112 or 1051660_._3_._peg_._2763 or 1051660_._3_._peg_._284)

7. Dipeptide transport via ABC system (ala-glu), EC 3.A.1.5.-
   H2O [cytosol] + ATP [cytosol] + ala-L-glu-L [extracellular] → ADP [cytosol] + Phosphate [cytosol] + H+ [cytosol] + ala-L-glu-L [cytosol]
   Genes: (1051660_._3_._peg_._1644 or 1051660_._3_._peg_._1940 or 1051660_._3_._peg_._2108) or (1051660_._3_._peg_._1642 or 1051660_._3_._peg_._1943 or 1051660_._3_._peg_._2110) or (1051660_._3_._peg_._1645 or 1051660_._3_._peg_._1941 or 1051660_._3_._peg_._2109) or (1051660_._3_._peg_._1216 or 1051660_._3_._peg_._157 or 1051660_._3_._peg_._1641 or 1051660_._3_._peg_._2112 or 1051660_._3_._peg_._2763 or 1051660_._3_._peg_._284)

8. salicin transport via PEP:Pyr PTS
   Phosphoenolpyruvate [cytosol] + Salicin [extracellular] ⇌ Pyruvate [cytosol] + Salicin-6P [cytosol]
   Genes: 1051660_._3_._peg_._1811 and 1051660_._3_._peg_._2235 and 1051660_._3_._peg_._2235 and 1051660_._3_._peg_._2235

9. D-glucosamine transport via PEP:Pyr PTS
   Phosphoenolpyruvate [cytosol] + GLUM [extracellular] ⇌ Pyruvate [cytosol] + D-Glucosamine phosphate [cytosol]
   Genes: 1051660_._3_._peg_._1811

10. D-fructose transport via PEP:Pyr PTS
   Phosphoenolpyruvate [cytosol] + D-Fructose [extracellular] ⇌ Pyruvate [cytosol] + D-fructose-1-phosphate [cytosol]
   Genes: 1051660_._3_._peg_._1359 and 1051660_._3_._peg_._1359 and 1051660_._3_._peg_._1359 and 1051660_._3_._peg_._1811

11. mannitol transport via PEP:Pyr PTS
   Phosphoenolpyruvate [cytosol] + D-Mannitol [extracellular] ⇌ Pyruvate [cytosol] + D-mannitol-1-phosphate [cytosol]
   Genes: (1051660_._3_._peg_._2857 or 1051660_._3_._peg_._2988) and (1051660_._3_._peg_._2859 or 1051660_._3_._peg_._2988) and (1051660_._3_._peg_._2859 or 1051660_._3_._peg_._2988) and 1051660_._3_._peg_._1811

12. maltose transport via PEP:Pyr PTS
   Phosphoenolpyruvate [cytosol] + Maltose [extracellular] ⇌ Pyruvate [cytosol] + maltose-6-phosphate [cytosol]
   Genes: 1051660_._3_._peg_._1811

13. sucrose transport via PEP:Pyr PTS
   Phosphoenolpyruvate [cytosol] + Sucrose [extracellular] ⇌ Pyruvate [cytosol] + 6-Phosphosucrose [cytosol]
   Genes: 1051660_._3_._peg_._1811 and 1051660_._3_._peg_._2142 and 1051660_._3_._peg_._2142

14. Galactitol transport via PEP:Pyr PTS
   Phosphoenolpyruvate [cytosol] + Dulcose [extracellular] ⇌ Pyruvate [cytosol] + Galactitol 1-phosphate [cytosol]
   Genes: 1051660_._3_._peg_._1811 and 1051660_._3_._peg_._2720

15. N-Acetyl-D-glucosamine transport via PEP:Pyr PTS
   Phosphoenolpyruvate [cytosol] + N-Acetyl-D-glucosamine [extracellular] ⇌ Pyruvate [cytosol] + N-Acetyl-D-glucosamine 6-phosphate [cytosol]
   Genes: 1051660_._3_._peg_._1811

16. arbutin transport via PEP:Pyr PTS
   Phosphoenolpyruvate [cytosol] + Ursin [extracellular] ⇌ Pyruvate [cytosol] + Arbutin-6P [cytosol]
   Genes: 1051660_._3_._peg_._1811 and 1051660_._3_._peg_._2235 and 1051660_._3_._peg_._2235 and 1051660_._3_._peg_._2235

17. D-sorbitol transport via PEP:Pyr PTS
   Phosphoenolpyruvate [cytosol] + Sorbitol [extracellular] ⇌ Pyruvate [cytosol] + Sorbitol 6-phosphate [cytosol]
   Genes: 1051660_._3_._peg_._1811

18. D-mannose transport via PEP:Pyr PTS
   Phosphoenolpyruvate [cytosol] + D-Mannose [extracellular] ⇌ Pyruvate [cytosol] + D-mannose-6-phosphate [cytosol]
   Genes: 1051660_._3_._peg_._2794 or ((1051660_._3_._peg_._2796 or 1051660_._3_._peg_._3004) and (1051660_._3_._peg_._2796 or 1051660_._3_._peg_._358) and 1051660_._3_._peg_._1811 and 1051660_._3_._peg_._2795)

19. D-glucose transport via PEP:Pyr PTS
   D-Glucose [extracellular] + Phosphoenolpyruvate [cytosol] ⇌ Pyruvate [cytosol] + D-glucose-6-phosphate [cytosol]
   Genes: 1051660_._3_._peg_._1811

20. trehalose transport via PEP:Pyr PTS
   Phosphoenolpyruvate [cytosol] + TRHL [extracellular] ⇌ Pyruvate [cytosol] + Trehalose 6-phosphate [cytosol]
   Genes: (1051660_._3_._peg_._530 or 1051660_._3_._peg_._573) and (1051660_._3_._peg_._530 or 1051660_._3_._peg_._573) and 1051660_._3_._peg_._1811

21. cellobiose transport via PEP:Pyr PTS
   Phosphoenolpyruvate [cytosol] + CELB [extracellular] ⇌ Pyruvate [cytosol] + cellobiose 6-phoshate [cytosol]
   Genes: ((1051660_._3_._peg_._2121 or 1051660_._3_._peg_._2785) and (1051660_._3_._peg_._2125 or 1051660_._3_._peg_._2782)) or (1051660_._3_._peg_._2308 or 1051660_._3_._peg_._2784)

22. Cadmium-translocating P-type ATPase, EC 3.6.3.3, 3.6.3.46, 3.A.3.-.-
   H2O [cytosol] + ATP [cytosol] + Cd2+ [cytosol] → ADP [cytosol] + Phosphate [cytosol] + H+ [cytosol] + Cd2+ [extracellular]
   Genes: 1051660_._3_._peg_._100 or 1051660_._3_._peg_._1795 or 1051660_._3_._peg_._43

23. H2Ot5
   H2O [cytosol] → H2O [extracellular]

24. oligopeptide-transporting ATPase, EC 3.6.3.23, 3.A.1.5.-
   H2O [cytosol] + ATP [cytosol] + Cys-Gly [extracellular] → ADP [cytosol] + Phosphate [cytosol] + H+ [cytosol] + Cys-Gly [cytosol]
   Genes: (1051660_._3_._peg_._1644 or 1051660_._3_._peg_._1940 or 1051660_._3_._peg_._2108) or (1051660_._3_._peg_._1642 or 1051660_._3_._peg_._1943 or 1051660_._3_._peg_._2110) or (1051660_._3_._peg_._1645 or 1051660_._3_._peg_._1941 or 1051660_._3_._peg_._2109) or (1051660_._3_._peg_._1216 or 1051660_._3_._peg_._157 or 1051660_._3_._peg_._1641 or 1051660_._3_._peg_._2112 or 1051660_._3_._peg_._2763 or 1051660_._3_._peg_._284)

25. D-gluconate transport via proton symport, reversible
   H+ [extracellular] + GLCN [extracellular] ⇌ H+ [cytosol] + GLCN [cytosol]
   Genes: 1051660_._3_._peg_._221

26. Ammonia transport via diffusion
   NH3 [extracellular] ⇌ NH3 [cytosol]
   Genes: 1051660_._3_._peg_._597

27. hexanesulfonate transport via ABC system
   H2O [cytosol] + ATP [cytosol] + hexanesulfonate [extracellular] → ADP [cytosol] + Phosphate [cytosol] + H+ [cytosol] + hexanesulfonate [cytosol]
   Genes: 1051660_._3_._peg_._2527

28. iron (II) transport via ABC system
   H2O [cytosol] + ATP [cytosol] + Fe2+ [extracellular] → ADP [cytosol] + Phosphate [cytosol] + H+ [cytosol] + Fe2+ [cytosol]
   Genes: 1051660_._3_._peg_._1870 or 1051660_._3_._peg_._1871

29. oligopeptide-transporting ATPase, EC 3.6.3.23, 3.A.1.5.-
   H2O [cytosol] + ATP [cytosol] + Gly-Met [extracellular] → ADP [cytosol] + Phosphate [cytosol] + H+ [cytosol] + Gly-Met [cytosol]
   Genes: (1051660_._3_._peg_._1644 or 1051660_._3_._peg_._1940 or 1051660_._3_._peg_._2108) or (1051660_._3_._peg_._1642 or 1051660_._3_._peg_._1943 or 1051660_._3_._peg_._2110) or (1051660_._3_._peg_._1645 or 1051660_._3_._peg_._1941 or 1051660_._3_._peg_._2109) or (1051660_._3_._peg_._1216 or 1051660_._3_._peg_._157 or 1051660_._3_._peg_._1641 or 1051660_._3_._peg_._2112 or 1051660_._3_._peg_._2763 or 1051660_._3_._peg_._284)

30. phosphate-transporting ATPase, EC 3.6.3.27, 3.A.1.7.-, 7.3.2.1
   H2O [cytosol] + ATP [cytosol] + Phosphate [extracellular] ⇌ ADP [cytosol] + 2 Phosphate [cytosol] + H+ [cytosol]
   Genes: (1051660_._3_._peg_._1295 or 1051660_._3_._peg_._916) and (1051660_._3_._peg_._919 or 1051660_._3_._peg_._920) and 1051660_._3_._peg_._917 and 1051660_._3_._peg_._918

31. nonpolar-amino-acid-transporting ATPase, EC 3.6.3.22
   H2O [cytosol] + ATP [cytosol] + L-Methionine [extracellular] → ADP [cytosol] + Phosphate [cytosol] + L-Methionine [cytosol] + H+ [cytosol]
   Genes: (1051660_._3_._peg_._1186 or 1051660_._3_._peg_._1187 or 1051660_._3_._peg_._368) and 1051660_._3_._peg_._1189

32. cytochrome oxidase bo3 (ubiquinol-8: 2.5 protons)
   0.5 O2 [cytosol] + 2.5 H+ [cytosol] + Ubiquinol-8 [cytosol] → H2O [cytosol] + 2.5 H+ [extracellular] + Ubiquinone-8 [cytosol]
   Genes: (1051660_._3_._peg_._2257 or 1051660_._3_._peg_._2898 or 1051660_._3_._peg_._2899) and (1051660_._3_._peg_._2258 or 1051660_._3_._peg_._2898 or 1051660_._3_._peg_._2899)

33. Choline ABC transport
   H2O [cytosol] + ATP [cytosol] + Choline sulfate [extracellular] → ADP [cytosol] + Phosphate [cytosol] + H+ [cytosol] + Choline sulfate [cytosol]
   Genes: 1051660_._3_._peg_._40

34. zinc transport via ABC system, EC 3.A.1.15.-, 7.2.2.s
   H2O [cytosol] + ATP [cytosol] + Zn2+ [extracellular] → ADP [cytosol] + Phosphate [cytosol] + Zn2+ [cytosol] + H+ [cytosol]
   Genes: 1051660_._3_._peg_._223

35. choline transport via ABC system
   H2O [cytosol] + ATP [cytosol] + Choline [extracellular] → ADP [cytosol] + Phosphate [cytosol] + H+ [cytosol] + Choline [cytosol]
   Genes: 1051660_._3_._peg_._40

36. oligopeptide-transporting ATPase, EC 3.6.3.23, 3.A.1.5.-
   H2O [cytosol] + ATP [cytosol] + ala-L-asp-L [extracellular] → ADP [cytosol] + Phosphate [cytosol] + H+ [cytosol] + ala-L-asp-L [cytosol]
   Genes: (1051660_._3_._peg_._1644 or 1051660_._3_._peg_._1940 or 1051660_._3_._peg_._2108) or (1051660_._3_._peg_._1642 or 1051660_._3_._peg_._1943 or 1051660_._3_._peg_._2110) or (1051660_._3_._peg_._1645 or 1051660_._3_._peg_._1941 or 1051660_._3_._peg_._2109) or (1051660_._3_._peg_._1216 or 1051660_._3_._peg_._157 or 1051660_._3_._peg_._1641 or 1051660_._3_._peg_._2112 or 1051660_._3_._peg_._2763 or 1051660_._3_._peg_._284)

37. melibiose transport in via symport
   H+ [extracellular] + Melibiose [extracellular] ⇌ H+ [cytosol] + Melibiose [cytosol]
   Genes: 1051660_._3_._peg_._1865

38. ethanesulfonate transport via ABC system
   H2O [cytosol] + ATP [cytosol] + ethanesulfonate [extracellular] → ADP [cytosol] + Phosphate [cytosol] + H+ [cytosol] + ethanesulfonate [cytosol]
   Genes: 1051660_._3_._peg_._2527

39. ATP phosphohydrolase (taurine-importing), EC 3.6.3.36, 3.A.1.17.-
   H2O [cytosol] + ATP [cytosol] + Taurine [extracellular] → ADP [cytosol] + Phosphate [cytosol] + H+ [cytosol] + Taurine [cytosol]
   Genes: 1051660_._3_._peg_._2527

40. Gly-Phe ABC transporters, EC 3.A.1.5.-
   H2O [cytosol] + ATP [cytosol] + Gly-Phe [extracellular] → ADP [cytosol] + Phosphate [cytosol] + H+ [cytosol] + Gly-Phe [cytosol]
   Genes: (1051660_._3_._peg_._1644 or 1051660_._3_._peg_._1940 or 1051660_._3_._peg_._2108) or (1051660_._3_._peg_._1642 or 1051660_._3_._peg_._1943 or 1051660_._3_._peg_._2110) or (1051660_._3_._peg_._1645 or 1051660_._3_._peg_._1941 or 1051660_._3_._peg_._2109) or (1051660_._3_._peg_._1216 or 1051660_._3_._peg_._157 or 1051660_._3_._peg_._1641 or 1051660_._3_._peg_._2112 or 1051660_._3_._peg_._2763 or 1051660_._3_._peg_._284)

41. D-serine transport via proton symport, EC 2.A.3.1.-
   H+ [extracellular] + D-Serine [extracellular] ⇌ H+ [cytosol] + D-Serine [cytosol]
   Genes: 1051660_._3_._peg_._1025

42. SERt2, EC 2.A.42.-.-
   L-Serine [extracellular] + H+ [extracellular] ⇌ L-Serine [cytosol] + H+ [cytosol]
   Genes: 1051660_._3_._peg_._1025

43. D-xylose transport in via proton symport
   H+ [extracellular] + Xylose [extracellular] ⇌ H+ [cytosol] + Xylose [cytosol]
   Genes: 1051660_._3_._peg_._534

44. D-methionine transport via ABC system, EC 7.4.2.j
   H2O [cytosol] + ATP [cytosol] + D-Methionine [extracellular] → ADP [cytosol] + Phosphate [cytosol] + H+ [cytosol] + D-Methionine [cytosol]
   Genes: (1051660_._3_._peg_._1186 or 1051660_._3_._peg_._1187 or 1051660_._3_._peg_._368) and 1051660_._3_._peg_._1189

45. Butyro-betaine ABC transport
   H2O [cytosol] + ATP [cytosol] + Butyro-betaine [extracellular] → ADP [cytosol] + Phosphate [cytosol] + H+ [cytosol] + Butyro-betaine [cytosol]
   Genes: (1051660_._3_._peg_._2189 or 1051660_._3_._peg_._2630) and (1051660_._3_._peg_._2190 or 1051660_._3_._peg_._2630) and (1051660_._3_._peg_._2191 or 1051660_._3_._peg_._2629)

46. Gly-Cys ABC transporters, EC 3.A.1.5.-
   H2O [cytosol] + ATP [cytosol] + Gly-Cys [extracellular] → ADP [cytosol] + Phosphate [cytosol] + H+ [cytosol] + Gly-Cys [cytosol]
   Genes: (1051660_._3_._peg_._1644 or 1051660_._3_._peg_._1940 or 1051660_._3_._peg_._2108) or (1051660_._3_._peg_._1642 or 1051660_._3_._peg_._1943 or 1051660_._3_._peg_._2110) or (1051660_._3_._peg_._1645 or 1051660_._3_._peg_._1941 or 1051660_._3_._peg_._2109) or (1051660_._3_._peg_._1216 or 1051660_._3_._peg_._157 or 1051660_._3_._peg_._1641 or 1051660_._3_._peg_._2112 or 1051660_._3_._peg_._2763 or 1051660_._3_._peg_._284)

47. Xanthine ion-coupled transport, EC 2.A.40.-.-
   H+ [extracellular] + XAN [extracellular] ⇌ H+ [cytosol] + XAN [cytosol]
   Genes: 1051660_._3_._peg_._1120

48. oligopeptide-transporting ATPase, EC 3.6.3.23, 3.A.1.5.-
   H2O [cytosol] + ATP [cytosol] + Gly-Gln [extracellular] → ADP [cytosol] + Phosphate [cytosol] + H+ [cytosol] + Gly-Gln [cytosol]
   Genes: (1051660_._3_._peg_._1644 or 1051660_._3_._peg_._1940 or 1051660_._3_._peg_._2108) or (1051660_._3_._peg_._1642 or 1051660_._3_._peg_._1943 or 1051660_._3_._peg_._2110) or (1051660_._3_._peg_._1645 or 1051660_._3_._peg_._1941 or 1051660_._3_._peg_._2109) or (1051660_._3_._peg_._1216 or 1051660_._3_._peg_._157 or 1051660_._3_._peg_._1641 or 1051660_._3_._peg_._2112 or 1051660_._3_._peg_._2763 or 1051660_._3_._peg_._284)

49. riboflavin transport in via proton symport
   H+ [extracellular] + Riboflavin [extracellular] ⇌ H+ [cytosol] + Riboflavin [cytosol]
   Genes: 1051660_._3_._peg_._1383

50. ATP phosphohydrolase (disaccharide-importing), EC 3.6.3.18
   H2O [cytosol] + ATP [cytosol] + Amylotriose [extracellular] → ADP [cytosol] + Phosphate [cytosol] + H+ [cytosol] + Amylotriose [cytosol]
   Genes: 1051660_._3_._peg_._977

51. D-alanine transport via proton symport, EC 2.A.3.1.-
   H+ [extracellular] + D-Alanine [extracellular] ⇌ H+ [cytosol] + D-Alanine [cytosol]
   Genes: 1051660_._3_._peg_._1025 or 1051660_._3_._peg_._1025

52. monosaccharide-transporting ATPase, EC 3.6.3.17
   H2O [cytosol] + ATP [cytosol] + Thyminose [extracellular] → ADP [cytosol] + Phosphate [cytosol] + H+ [cytosol] + Thyminose [cytosol]
   Genes: 1051660_._3_._peg_._302 and 1051660_._3_._peg_._303 and 1051660_._3_._peg_._304

53. Maltose-ABC transport, EC 3.6.3.18, 3.6.3.19, 3.A.1.1.-
   H2O [cytosol] + ATP [cytosol] + Maltose [extracellular] → ADP [cytosol] + Phosphate [cytosol] + H+ [cytosol] + Maltose [cytosol]
   Genes: 1051660_._3_._peg_._977

54. Isethionate transport via ABC system
   H2O [cytosol] + ATP [cytosol] + Isethionate [extracellular] → ADP [cytosol] + Phosphate [cytosol] + H+ [cytosol] + Isethionate [cytosol]
   Genes: 1051660_._3_._peg_._2527

55. butanesulfonate transport via ABC system
   H2O [cytosol] + ATP [cytosol] + butanesulfonate [extracellular] → ADP [cytosol] + Phosphate [cytosol] + H+ [cytosol] + butanesulfonate [cytosol]
   Genes: 1051660_._3_._peg_._2527

56. L-lysine reversible transport via proton symport
   L-Lysine [extracellular] + H+ [extracellular] ⇌ L-Lysine [cytosol] + H+ [cytosol]
   Genes: 1051660_._3_._peg_._1882

57. Glycine betaine transport via ABC system, EC 3.A.1.12.-
   H2O [cytosol] + ATP [cytosol] + BET [extracellular] → ADP [cytosol] + Phosphate [cytosol] + H+ [cytosol] + BET [cytosol]
   Genes: ((1051660_._3_._peg_._2189 or 1051660_._3_._peg_._2630) and (1051660_._3_._peg_._2190 or 1051660_._3_._peg_._2630) and (1051660_._3_._peg_._2191 or 1051660_._3_._peg_._2629)) or (1051660_._3_._peg_._2191 or 1051660_._3_._peg_._2629)

58. Gly-Try ABC transporters, EC 3.A.1.5.-
   H2O [cytosol] + ATP [cytosol] + Gly-Tyr [extracellular] → ADP [cytosol] + Phosphate [cytosol] + H+ [cytosol] + Gly-Tyr [cytosol]
   Genes: (1051660_._3_._peg_._1644 or 1051660_._3_._peg_._1940 or 1051660_._3_._peg_._2108) or (1051660_._3_._peg_._1642 or 1051660_._3_._peg_._1943 or 1051660_._3_._peg_._2110) or (1051660_._3_._peg_._1645 or 1051660_._3_._peg_._1941 or 1051660_._3_._peg_._2109) or (1051660_._3_._peg_._1216 or 1051660_._3_._peg_._157 or 1051660_._3_._peg_._1641 or 1051660_._3_._peg_._2112 or 1051660_._3_._peg_._2763 or 1051660_._3_._peg_._284)

59. ATP phosphohydrolase (ferric-ion-transporting), EC 3.6.3.30, 7.2.2.e
   H2O [cytosol] + ATP [cytosol] + fe3 [extracellular] → ADP [cytosol] + Phosphate [cytosol] + H+ [cytosol] + fe3 [cytosol]

60. Proton sodium antiport
   H+ [cytosol] + Na+ [extracellular] ⇌ H+ [extracellular] + Na+ [cytosol]
   Genes: 1051660_._3_._peg_._718 or (1051660_._3_._peg_._587 or 1051660_._3_._peg_._588) or (1051660_._3_._peg_._587 or 1051660_._3_._peg_._588)

61. manganese transport in via proton symport, EC 2.A.55.-.-
   Mn2+ [extracellular] + H+ [extracellular] → Mn2+ [cytosol] + H+ [cytosol]
   Genes: 1051660_._3_._peg_._16 or 1051660_._3_._peg_._2001 or 1051660_._3_._peg_._2481

62. cobalt transport in/out via permease (no H+)
   Co2+ [cytosol] ⇌ Co2+ [extracellular]
   Genes: 1051660_._3_._peg_._14 or 1051660_._3_._peg_._1974 or 1051660_._3_._peg_._2976 or 1051660_._3_._peg_._697 or 1051660_._3_._peg_._890

63. arsenobetaine transport in via ABC system
   H2O [cytosol] + ATP [cytosol] + ARSENOBETAINE [extracellular] → ADP [cytosol] + Phosphate [cytosol] + H+ [cytosol] + ARSENOBETAINE [cytosol]
   Genes: (1051660_._3_._peg_._2189 or 1051660_._3_._peg_._2630) and (1051660_._3_._peg_._2190 or 1051660_._3_._peg_._2630) and (1051660_._3_._peg_._2191 or 1051660_._3_._peg_._2629)

64. L-methionine S-oxide transport via ABC system
   H2O [cytosol] + ATP [cytosol] + L-Methionine S-oxide [extracellular] → ADP [cytosol] + Phosphate [cytosol] + H+ [cytosol] + L-Methionine S-oxide [cytosol]
   Genes: (1051660_._3_._peg_._1186 or 1051660_._3_._peg_._1187 or 1051660_._3_._peg_._368) and 1051660_._3_._peg_._1189

65. Mercury (Hg+2) ABC transporter
   H2O [cytosol] + ATP [cytosol] + Hg2+ [cytosol] → ADP [cytosol] + Phosphate [cytosol] + H+ [cytosol] + Hg2+ [extracellular]
   Genes: 1051660_._3_._peg_._100 or 1051660_._3_._peg_._1795 or 1051660_._3_._peg_._43

66. oligopeptide-transporting ATPase, EC 3.6.3.23, 3.A.1.5.-
   H2O [cytosol] + ATP [cytosol] + Ala-Leu [extracellular] → ADP [cytosol] + Phosphate [cytosol] + H+ [cytosol] + Ala-Leu [cytosol]
   Genes: (1051660_._3_._peg_._1644 or 1051660_._3_._peg_._1940 or 1051660_._3_._peg_._2108) or (1051660_._3_._peg_._1642 or 1051660_._3_._peg_._1943 or 1051660_._3_._peg_._2110) or (1051660_._3_._peg_._1645 or 1051660_._3_._peg_._1941 or 1051660_._3_._peg_._2109) or (1051660_._3_._peg_._1216 or 1051660_._3_._peg_._157 or 1051660_._3_._peg_._1641 or 1051660_._3_._peg_._2112 or 1051660_._3_._peg_._2763 or 1051660_._3_._peg_._284)

67. cysteate transport via ABC system
   H2O [cytosol] + ATP [cytosol] + L-Cysteate [extracellular] → ADP [cytosol] + Phosphate [cytosol] + H+ [cytosol] + L-Cysteate [cytosol]
   Genes: 1051660_._3_._peg_._2527

68. oligopeptide-transporting ATPase, EC 3.6.3.23
   H2O [cytosol] + ATP [cytosol] + gly-asp-L [extracellular] → ADP [cytosol] + Phosphate [cytosol] + H+ [cytosol] + gly-asp-L [cytosol]
   Genes: (1051660_._3_._peg_._1644 or 1051660_._3_._peg_._1940 or 1051660_._3_._peg_._2108) or (1051660_._3_._peg_._1642 or 1051660_._3_._peg_._1943 or 1051660_._3_._peg_._2110) or (1051660_._3_._peg_._1645 or 1051660_._3_._peg_._1941 or 1051660_._3_._peg_._2109) or (1051660_._3_._peg_._1216 or 1051660_._3_._peg_._157 or 1051660_._3_._peg_._1641 or 1051660_._3_._peg_._2112 or 1051660_._3_._peg_._2763 or 1051660_._3_._peg_._284)

69. MOPS transport via ABC system
   H2O [cytosol] + ATP [cytosol] + MOPS [extracellular] → ADP [cytosol] + Phosphate [cytosol] + H+ [cytosol] + MOPS [cytosol]
   Genes: 1051660_._3_._peg_._2527

70. cytochrome oxidase bd (menaquinol-8: 2 protons)
   0.5 O2 [cytosol] + 2 H+ [cytosol] + Menaquinol 8 [cytosol] → H2O [cytosol] + 2 H+ [extracellular] + Menaquinone 8 [cytosol]
   Genes: (1051660_._3_._peg_._2258 or 1051660_._3_._peg_._2898 or 1051660_._3_._peg_._2899) or (1051660_._3_._peg_._2257 or 1051660_._3_._peg_._2898 or 1051660_._3_._peg_._2899)

71. Crotono-betaine ABC transport
   H2O [cytosol] + ATP [cytosol] + crotonobetaine [extracellular] → ADP [cytosol] + Phosphate [cytosol] + H+ [cytosol] + crotonobetaine [cytosol]
   Genes: (1051660_._3_._peg_._2189 or 1051660_._3_._peg_._2630) and (1051660_._3_._peg_._2190 or 1051660_._3_._peg_._2630) and (1051660_._3_._peg_._2191 or 1051660_._3_._peg_._2629)

72. sulfoacetate transport via ABC system
   H2O [cytosol] + ATP [cytosol] + Sulfoacetate [extracellular] → ADP [cytosol] + Phosphate [cytosol] + H+ [cytosol] + Sulfoacetate [cytosol]
   Genes: 1051660_._3_._peg_._2527

73. Dipeptide transport via ABC system (gly-pro-L), EC 3.A.1.5.-
   H2O [cytosol] + ATP [cytosol] + gly-pro-L [extracellular] → ADP [cytosol] + Phosphate [cytosol] + H+ [cytosol] + gly-pro-L [cytosol]
   Genes: (1051660_._3_._peg_._1644 or 1051660_._3_._peg_._1940 or 1051660_._3_._peg_._2108) or (1051660_._3_._peg_._1642 or 1051660_._3_._peg_._1943 or 1051660_._3_._peg_._2110) or (1051660_._3_._peg_._1645 or 1051660_._3_._peg_._1941 or 1051660_._3_._peg_._2109) or (1051660_._3_._peg_._1216 or 1051660_._3_._peg_._157 or 1051660_._3_._peg_._1641 or 1051660_._3_._peg_._2112 or 1051660_._3_._peg_._2763 or 1051660_._3_._peg_._284)

74. maltohexaose transport via ABC system
   H2O [cytosol] + ATP [cytosol] + Maltohexaose [extracellular] → ADP [cytosol] + Phosphate [cytosol] + H+ [cytosol] + Maltohexaose [cytosol]
   Genes: 1051660_._3_._peg_._977

75. Gly-Leu ABC transporters, EC 3.A.1.5.-
   H2O [cytosol] + ATP [cytosol] + Gly-Leu [extracellular] → ADP [cytosol] + Phosphate [cytosol] + H+ [cytosol] + Gly-Leu [cytosol]
   Genes: (1051660_._3_._peg_._1644 or 1051660_._3_._peg_._1940 or 1051660_._3_._peg_._2108) or (1051660_._3_._peg_._1642 or 1051660_._3_._peg_._1943 or 1051660_._3_._peg_._2110) or (1051660_._3_._peg_._1645 or 1051660_._3_._peg_._1941 or 1051660_._3_._peg_._2109) or (1051660_._3_._peg_._1216 or 1051660_._3_._peg_._157 or 1051660_._3_._peg_._1641 or 1051660_._3_._peg_._2112 or 1051660_._3_._peg_._2763 or 1051660_._3_._peg_._284)

76. ABC-type manganese permease complex, EC 3.6.3.35, 3.A.1.15.-, 7.2.2.c
   H2O [cytosol] + ATP [cytosol] + Mn2+ [extracellular] → ADP [cytosol] + Phosphate [cytosol] + Mn2+ [cytosol] + H+ [cytosol]
   Genes: 1051660_._3_._peg_._2489 and 1051660_._3_._peg_._2490 and 1051660_._3_._peg_._2491

77. O2 transport via diffusion
   O2 [extracellular] ⇌ O2 [cytosol]

78. Dipeptide transport via ABC system (gly-glu)
   H2O [cytosol] + ATP [cytosol] + gly-glu-L [extracellular] → ADP [cytosol] + Phosphate [cytosol] + H+ [cytosol] + gly-glu-L [cytosol]
   Genes: (1051660_._3_._peg_._1644 or 1051660_._3_._peg_._1940 or 1051660_._3_._peg_._2108) or (1051660_._3_._peg_._1642 or 1051660_._3_._peg_._1943 or 1051660_._3_._peg_._2110) or (1051660_._3_._peg_._1645 or 1051660_._3_._peg_._1941 or 1051660_._3_._peg_._2109) or (1051660_._3_._peg_._1216 or 1051660_._3_._peg_._157 or 1051660_._3_._peg_._1641 or 1051660_._3_._peg_._2112 or 1051660_._3_._peg_._2763 or 1051660_._3_._peg_._284)

79. methanesulfonate transport via ABC system
   H2O [cytosol] + ATP [cytosol] + methanesulfonate [extracellular] → ADP [cytosol] + Phosphate [cytosol] + H+ [cytosol] + methanesulfonate [cytosol]
   Genes: 1051660_._3_._peg_._2527

80. oligopeptide-transporting ATPase, EC 3.6.3.23, 3.A.1.5.-
   H2O [cytosol] + ATP [cytosol] + Ala-Gln [extracellular] → ADP [cytosol] + Phosphate [cytosol] + H+ [cytosol] + Ala-Gln [cytosol]
   Genes: (1051660_._3_._peg_._1644 or 1051660_._3_._peg_._1940 or 1051660_._3_._peg_._2108) or (1051660_._3_._peg_._1642 or 1051660_._3_._peg_._1943 or 1051660_._3_._peg_._2110) or (1051660_._3_._peg_._1645 or 1051660_._3_._peg_._1941 or 1051660_._3_._peg_._2109) or (1051660_._3_._peg_._1216 or 1051660_._3_._peg_._157 or 1051660_._3_._peg_._1641 or 1051660_._3_._peg_._2112 or 1051660_._3_._peg_._2763 or 1051660_._3_._peg_._284)

81. Uracil permease, EC 2.A.40.-.-
   H+ [extracellular] + Uracil [extracellular] ⇌ H+ [cytosol] + Uracil [cytosol]
   Genes: 1051660_._3_._peg_._1482

82. ATP phosphohydrolase (polar-amino-acid-importing), EC 3.6.3.21, 7.4.2.1
   H2O [cytosol] + ATP [cytosol] + L-Glutamine [extracellular] → ADP [cytosol] + Phosphate [cytosol] + L-Glutamine [cytosol] + H+ [cytosol]
   Genes: 1051660_._3_._peg_._2039 or 1051660_._3_._peg_._2814

83. Dipeptide transport via ABC system (met-ala), EC 3.A.1.5.-
   H2O [cytosol] + ATP [cytosol] + met-L-ala-L [extracellular] → ADP [cytosol] + Phosphate [cytosol] + H+ [cytosol] + met-L-ala-L [cytosol]
   Genes: (1051660_._3_._peg_._1644 or 1051660_._3_._peg_._1940 or 1051660_._3_._peg_._2108) or (1051660_._3_._peg_._1642 or 1051660_._3_._peg_._1943 or 1051660_._3_._peg_._2110) or (1051660_._3_._peg_._1645 or 1051660_._3_._peg_._1941 or 1051660_._3_._peg_._2109) or (1051660_._3_._peg_._1216 or 1051660_._3_._peg_._157 or 1051660_._3_._peg_._1641 or 1051660_._3_._peg_._2112 or 1051660_._3_._peg_._2763 or 1051660_._3_._peg_._284)

84. Dipeptide transport via ABC system (gly-asn), EC 3.A.1.5.-
   H2O [cytosol] + ATP [cytosol] + gly-asn-L [extracellular] → ADP [cytosol] + Phosphate [cytosol] + H+ [cytosol] + gly-asn-L [cytosol]
   Genes: (1051660_._3_._peg_._1644 or 1051660_._3_._peg_._1940 or 1051660_._3_._peg_._2108) or (1051660_._3_._peg_._1642 or 1051660_._3_._peg_._1943 or 1051660_._3_._peg_._2110) or (1051660_._3_._peg_._1645 or 1051660_._3_._peg_._1941 or 1051660_._3_._peg_._2109) or (1051660_._3_._peg_._1216 or 1051660_._3_._peg_._157 or 1051660_._3_._peg_._1641 or 1051660_._3_._peg_._2112 or 1051660_._3_._peg_._2763 or 1051660_._3_._peg_._284)

85. Potassium uptake, EC 1.A.1.-.-
   K+ [extracellular] ⇌ K+ [cytosol]
   Genes: 1051660_._3_._peg_._771 or 1051660_._3_._peg_._772

86. oligopeptide-transporting ATPase, EC 3.6.3.23, 3.A.1.5.-
   H2O [cytosol] + ATP [cytosol] + Ala-His [extracellular] → ADP [cytosol] + Phosphate [cytosol] + H+ [cytosol] + Ala-His [cytosol]
   Genes: (1051660_._3_._peg_._1644 or 1051660_._3_._peg_._1940 or 1051660_._3_._peg_._2108) or (1051660_._3_._peg_._1642 or 1051660_._3_._peg_._1943 or 1051660_._3_._peg_._2110) or (1051660_._3_._peg_._1645 or 1051660_._3_._peg_._1941 or 1051660_._3_._peg_._2109) or (1051660_._3_._peg_._1216 or 1051660_._3_._peg_._157 or 1051660_._3_._peg_._1641 or 1051660_._3_._peg_._2112 or 1051660_._3_._peg_._2763 or 1051660_._3_._peg_._284)

87. thiamine transport via ABC system, EC 7.6.2.p
   H2O [cytosol] + ATP [cytosol] + Thiamin [extracellular] → ADP [cytosol] + Phosphate [cytosol] + H+ [cytosol] + Thiamin [cytosol]
   Genes: 1051660_._3_._peg_._289 and 1051660_._3_._peg_._290

88. Myo-inositol transporter 1
   H+ [extracellular] + L-Inositol [extracellular] ⇌ H+ [cytosol] + L-Inositol [cytosol]
   Genes: 1051660_._3_._peg_._1810 or 1051660_._3_._peg_._207

89. CO2 transporter via diffusion
   CO2 [extracellular] ⇌ CO2 [cytosol]

90. chlorideion transport out via diffusion
   Cl- [extracellular] → Cl- [cytosol]

91. ARGt2
   L-Arginine [extracellular] + H+ [extracellular] → L-Arginine [cytosol] + H+ [cytosol]

92. Octadecanoate transport via proton symport
   H+ [extracellular] + ocdca [extracellular] → H+ [cytosol] + ocdca [cytosol]

93. Menaquinone transport
   Menaquinone 7 [extracellular] → Menaquinone 7 [cytosol]

94. Pantothenate sodium symporter
   PAN [extracellular] + Na+ [extracellular] → PAN [cytosol] + Na+ [cytosol]

95. spermidine transport via ABC system, EC 3.6.3.31
   H2O [cytosol] + ATP [cytosol] + Spermidine [extracellular] → ADP [cytosol] + Phosphate [cytosol] + H+ [cytosol] + Spermidine [cytosol]

96. Branched chain amino acid:H+ symporter (Isoleucine)
   H+ [extracellular] + L-Isoleucine [extracellular] → H+ [cytosol] + L-Isoleucine [cytosol]

97. calcium transport in/out via proton antiporter, EC 2.A.19.-.-
   Ca2+ [extracellular] + H+ [cytosol] → Ca2+ [cytosol] + H+ [extracellular]

98. L-tryptophan transport in via proton symport, EC 2.A.3.1.-
   L-Tryptophan [extracellular] + H+ [extracellular] → L-Tryptophan [cytosol] + H+ [cytosol]

99. NADH dehydrogenase (demethylmenaquinone-8 & 2.8 protons), EC 1.6.5.3
   NAD [cytosol] + 2.8 H+ [extracellular] + 2-Demethylmenaquinol 8 [cytosol] → NADH [cytosol] + 3.8 H+ [cytosol] + 2-Demethylmenaquinone 8 [cytosol]

100. sulfate transport in via proton symport, EC 2.A.53.-.-
   Sulfate [extracellular] + H+ [extracellular] → Sulfate [cytosol] + H+ [cytosol]

101. Heme transport via ABC system
   H2O [cytosol] + ATP [cytosol] + Heme [extracellular] → ADP [cytosol] + Phosphate [cytosol] + Heme [cytosol] + H+ [cytosol]

102. Hexadecanoate transport via proton symport
   H+ [extracellular] + Palmitate [extracellular] → H+ [cytosol] + Palmitate [cytosol]

103. NMN permease
   Nicotinamide ribonucleotide [extracellular] → Nicotinamide ribonucleotide [cytosol]

104. L-valine transport in via proton symport
   H+ [extracellular] + L-Valine [extracellular] → H+ [cytosol] + L-Valine [cytosol]

105. folate transport via proton simport
   H+ [extracellular] + Folate [extracellular] → H+ [cytosol] + Folate [cytosol]

106. Copper transport via ABC system
   H2O [cytosol] + ATP [cytosol] + Cu2+ [extracellular] → ADP [cytosol] + Phosphate [cytosol] + Cu2+ [cytosol] + H+ [cytosol]
   Genes: 1051660_._3_._peg_._100 or 1051660_._3_._peg_._1795 or 1051660_._3_._peg_._43

107. Copper-transporting ATPase, EC 3.6.3.-, 3.6.3.4, 3.A.3.-.-
   H2O [cytosol] + ATP [cytosol] + Cu2+ [cytosol] → ADP [cytosol] + Phosphate [cytosol] + Cu2+ [extracellular] + H+ [cytosol]
   Genes: 1051660_._3_._peg_._100 or 1051660_._3_._peg_._1795 or 1051660_._3_._peg_._43

108. Mg2+-importing ATPase, EC 3.6.3.2, 7.2.2.m
   H2O [cytosol] + ATP [cytosol] + Mg [extracellular] → ADP [cytosol] + Phosphate [cytosol] + H+ [cytosol] + Mg [cytosol]

109. magnesium transport in/out via permease (no H+), EC 1.A.35.-.-
   Mg [cytosol] ⇌ Mg [extracellular]
   Genes: 1051660_._3_._peg_._14 or 1051660_._3_._peg_._1974 or 1051660_._3_._peg_._2976 or 1051660_._3_._peg_._697 or 1051660_._3_._peg_._890

110. monosaccharide-transporting ATPase, EC 3.6.3.17
   H2O [cytosol] + ATP [cytosol] + D-Ribose [extracellular] → ADP [cytosol] + Phosphate [cytosol] + H+ [cytosol] + D-Ribose [cytosol]
   Genes: 1051660_._3_._peg_._302 and 1051660_._3_._peg_._303 and 1051660_._3_._peg_._304

111. D-ribose transport out via ABC system, EC 3.A.1.2.-
   H2O [cytosol] + ATP [cytosol] + D-Ribose [cytosol] → ADP [cytosol] + Phosphate [cytosol] + H+ [cytosol] + D-Ribose [extracellular]
   Genes: 1051660_._3_._peg_._302 and 1051660_._3_._peg_._303 and 1051660_._3_._peg_._304

Subsystem: Transport